Pathway: Neuroactive ligand signaling - Canis lupus dingo (dingo)
KEGG pathway clud04082
Organism: Canis lupus dingo (dingo) (Eukaryotes > Animals > Mammals > Carnivora)
Projected from a reference pathway through KEGG orthologs, so not all of it need apply to this organism.
Class: Environmental Information Processing > Signaling molecules and interaction

Neuroactive ligand signaling is a process where receptors and ligands on the cell membrane initiate intracellular signaling pathways. It plays a crucial role in the development of various brain disorders.

Interactions and regulation (reference wiring, genes placed by orthology):
- L-Glutamate is linked to GRM1/GRM5, GRM2 group (GRM2, GRM3, GRM4, GRM6, GRM7, GRM8), GRIN3A group (GRIN3A, GRIN3B, GRIN1, GRIN2A, GRIN2B, GRIN2C, GRIN2D), GRIA1 group (GRIA1, GRIA2, GRIA3, GRIA4), GRIK1 group (GRIK1, GRIK2, GRIK3, GRIK4, GRIK5) and SLC1A1 group (SLC1A1, SLC1A2, SLC1A3, SLC1A6, SLC1A7) (relation type not given).
- GRM1/GRM5 activates 112644686 [GNAQ] and GNAS/112674186 [GNAS].
- 112644686 [GNAQ] activates PLCB3 group (PLCB3, PLCB4, PLCB1, PLCB2).
- PLCB3 group is linked to PRKCA/PRKCB/PRKCG via Diacylglycerol.
- GNAS/112674186 [GNAS] activates ADCY1 group (ADCY1, ADCY2, ADCY3, ADCY5, ADCY6, ADCY7, ADCY8, ADCY9, ADCY4, 112670489 [ADCY1]).
- ADCY1 group is linked to PRKACB/PRKACA via 3',5'-Cyclic AMP.
- GRM2 group activates GNB5 group (GNB5, GNAI3, GNAI1, GNAI2, GNAO1, GNB1, GNB2, GNB3, GNG3, GNG4, GNG5, GNG7, GNG10, GNG11, GNGT1, GNGT2, GNG13, GNG2, GNG12, GNG14, GNB4, GNG8, 112641449 [GNG5], 112674423 [GNG5]).
- GNB5 group inhibits ADCY2 group (ADCY1, ADCY2, ADCY3, ADCY5, ADCY6, ADCY7, ADCY8, ADCY9, ADCY4, GABRR3, GABRR1, 112670489 [ADCY1], 112658606 [GABRR]).
- Calcium cation/Sodium cation is linked to GRIN3A group (relation type not given).
- Sodium cation is linked to GRIA1 group (relation type not given).
- L-Adrenaline/L-Noradrenaline is linked to ADRA1D/ADRA1B/ADRA1A, ADRB1/ADRB2, ADRA2A/ADRA2B/ADRA2C and SLC6A2 (relation type not given).
- ADRA1D/ADRA1B/ADRA1A activates GNA11/112644686 [GNAQ].
- GNA11/112644686 [GNAQ] activates PLCB3 group.
- ADRA2A/ADRA2B/ADRA2C activates GNB5 group.
- GNB5 group inhibits ADCY1 group.
- ADRB1/ADRB2 activates GNAS/112674186 [GNAS].
- L-Adrenaline/L-Noradrenaline is linked to SLC18A1/SLC18A2 (relation type not given).
- Sodium cation/Calcium cation is linked to GRIK1 group (relation type not given).
- L-Glutamate is linked to SLC17A7/SLC17A8/SLC17A6 (relation type not given).
- Histamine is linked to HRH1, HRH2 and HRH3 (relation type not given).
- HRH3 activates GNB5 group.
- HRH2 activates GNAS/112674186 [GNAS].
- HRH1 activates GNA11/112644686 [GNAQ].
- Histamine is linked to SLC18A1/SLC18A2 (relation type not given).
- 4-Aminobutanoate is linked to GABBR2/GABBR1, GABRR3 group (GABRR3, GABRR1, GABRA1, GABRA6, GABRA4, GABRA2, GABRA5, GABRA3, GABRB1, GABRB3, GABRB2, GABRD, GABRE, GABRG2, GABRG1, GABRG3, GABRP, GABRQ, 112658606 [GABRR]) and SLC6A1 group (SLC6A1, SLC6A11, SLC6A12, SLC6A13) (relation type not given).
- GABBR2/GABBR1 activates GNB5 group.
- Glycine is linked to GLRA1/GLRB/GLRA3 and SLC6A9/SLC6A5 (relation type not given).
- Cl- is linked to GLRA1/GLRB/GLRA3 (relation type not given).
- 4-Aminobutanoate is linked to SLC32A1 (relation type not given).
- ATP/ADP/UTP is linked to P2RY1 group (P2RY1, P2RY2, P2RY4, P2RY6, P2RY11) (relation type not given).
- P2RY1 group activates GNA11/112644686 [GNAQ].
- ATP is linked to P2RY11 (relation type not given).
- P2RY11 activates GNAS/112674186 [GNAS].
- Acetylcholine is linked to CHRM1/CHRM3/CHRM5, CHRM2/CHRM4 and CHRNA3 group (CHRNA3, CHRNA4, CHRNA7, CHRNB2, CHRNB4, CHRNA6) (relation type not given).
- CHRM2/CHRM4 activates GNB5 group.
- CHRM1/CHRM3/CHRM5 activates GNA11/112644686 [GNAQ].
- Glycine is linked to SLC32A1 (relation type not given).
- ADP/UDP-glucose is linked to P2RY13/P2RY12/P2RY14 (relation type not given).
- P2RY13/P2RY12/P2RY14 activates GNB5 group.
- ATP is linked to P2RX2 group (P2RX2, P2RX1, P2RX3, P2RX4, P2RX5, P2RX6) (relation type not given).
- ATP is linked to ADORA1/ADORA3 (relation type not given).
- ADORA1/ADORA3 activates GNAS/112674186 [GNAS].
- Adenosine is linked to ADORA2A/ADORA2B (relation type not given).
- ADORA2A/ADORA2B activates GNB5 group.
- Sodium cation/Calcium cation is linked to P2RX2 group (relation type not given).
- ACHE is linked to CHAT via Choline.
- CHAT is linked to SLC18A3 via Acetylcholine.
- Sodium cation/Calcium cation is linked to CHRNA3 group (relation type not given).
- POMC activates MC3R/MC4R.
- MC3R/MC4R activates GNAS/112674186 [GNAS].
- ATP is linked to SLC17A9 (relation type not given).
- Dopamine is linked to DRD1, DRD5, DRD2/DRD3/DRD4 and SLC6A3 (relation type not given).
- DRD1 activates 112644686 [GNAQ].
- DRD2/DRD3/DRD4 activates GNB5 group.
- GNB5 group inhibits ADCY5.
- DRD5 activates GNAL/GNAS/112674186 [GNAS].
- GNAL/GNAS/112674186 [GNAS] activates ADCY5.
- ADCY5 is linked to PRKACB/PRKACA via 3',5'-Cyclic AMP.
- Dopamine is linked to SLC18A1/SLC18A2 (relation type not given).
- AGRP inhibits MC3R/MC4R.
- POMC activates OGFRL1 group (OGFRL1, OGFR, OPRD1, OPRK1, OPRL1, OPRM1).
- OGFRL1 group activates GNB5 group.
- PDYN activates OGFRL1 group.
- TAC4/TAC1 activates TACR1.
- TACR1 activates GNA11/112644686 [GNAQ].
- Serotonin is linked to HTR2C/HTR2B/HTR2A, HTR4/HTR6/HTR7, HTR1B group (HTR1B, HTR1E, HTR1D, HTR1A, HTR1F, HTR5A, 112648186 [HTR5]), HTR3C group (HTR3C, HTR3A, HTR3B, 112662676 [HTR3], 112662694 [HTR3], 112662830 [HTR3]) and SLC6A4 (relation type not given).
- HTR1B group activates GNB5 group.
- HTR4/HTR6/HTR7 activates GNAS/112674186 [GNAS].
- HTR2C/HTR2B/HTR2A activates GNA11/112644686 [GNAQ].
- TAC1 activates TACR2.
- TACR2 activates GNA11/112644686 [GNAQ].
- TACR3 activates GNA11/112644686 [GNAQ].
- Sodium cation is linked to HTR3C group (relation type not given).
- Serotonin is linked to SLC18A1/SLC18A2 (relation type not given).

Genes:
- CHAT (112671986): LOW QUALITY PROTEIN: choline O-acetyltransferase [K00623; EC 2.3.1.6]
- ACHE (112646219): acetylcholinesterase [K01049; EC 3.1.1.7]
- PRKCA (112652873): protein kinase C alpha type isoform X1 [K02677; EC 2.7.11.13]
- CHRM1 (112659439): muscarinic acetylcholine receptor M1 isoform X1 [K04129]
- CHRM2 (112670443): muscarinic acetylcholine receptor M2 [K04130]
- CHRM3 (112660873): muscarinic acetylcholine receptor M3 isoform X1 [K04131]
- CHRM4 (112663296): muscarinic acetylcholine receptor M4 [K04132]
- CHRM5 (112676193): muscarinic acetylcholine receptor M5 [K04133]
- ADRA1A (112669703): alpha-1A adrenergic receptor isoform X1 [K04135]
- ADRA1B (112651423): adrenergic receptor alpha-1B [K04136]
- ADRA1D (112673646): adrenergic receptor alpha-1D [K04137]
- ADRA2A (112672332): adrenergic receptor alpha-2A [K04138]
- ADRA2B (112664439): adrenergic receptor alpha-2B [K04139]
- ADRA2C (112653635): adrenergic receptor alpha-2C [K04140]
- ADRB1 (112672364): adrenergic receptor beta-1 [K04141]
- ADRB2 (112651372): adrenergic receptor beta-2 [K04142]
- DRD1 (112651600): D(1A) dopamine receptor [K04144]
- DRD2 (112671319): D(2) dopamine receptor isoform X1 [K04145]
- DRD3 (112678084): dopamine receptor D3 [K04146]
- DRD4 (112663528): dopamine receptor D4 [K04147]
- HRH1 (112661657): histamine receptor H1 [K04149]
- HRH2 (112651431): histamine receptor H2 [K04150]
- HRH3 (112674226): histamine receptor H3 [K04151]
- HTR1B (112658485): 5-hydroxytryptamine receptor 1 [K04153]
- HTR1E (112658504): 5-hydroxytryptamine receptor 1 [K04153]
- HTR1D (112660254): 5-hydroxytryptamine receptor 1 [K04153]
- HTR1A (112660339): 5-hydroxytryptamine receptor 1 [K04153]
- HTR1F (112661686): 5-hydroxytryptamine receptor 1 [K04153]
- HTR2C (112649261): 5-hydroxytryptamine receptor 2 [K04157]
- HTR2B (112669878): 5-hydroxytryptamine receptor 2 [K04157]
- HTR2A (112678887): 5-hydroxytryptamine receptor 2 [K04157]
- HTR4 (112651540): 5-hydroxytryptamine receptor 4 [K04160]
- 112648186: 5-hydroxytryptamine receptor 5 [K04161]
- HTR5A (112663187): 5-hydroxytryptamine receptor 5 [K04161]
- HTR6 (112659955): 5-hydroxytryptamine receptor 6 [K04162]
- HTR7 (112672039): 5-hydroxytryptamine receptor 7 [K04163]
- MC3R (112673416): melanocortin 3 receptor [K04201]
- MC4R (112644048): melanocortin 4 receptor [K04202]
- OPRD1 (112660385): delta-type opioid receptor [K04213]
- OPRK1 (112678445): kappa-type opioid receptor [K04214]
- OPRM1 (112644329): mu-type opioid receptor [K04215]
- OPRL1 (112674297): nociceptin receptor [K04216]
- TACR1 (112664266): tachykinin receptor 1 [K04222]
- TACR2 (112651929): tachykinin receptor 2 [K04223]
- TACR3 (112644485): tachykinin receptor 3 [K04224]
- ADORA1 (112667032): adenosine receptor A1 [K04265]
- ADORA2A (112676913): adenosine receptor A2a [K04266]
- ADORA2B (112647295): adenosine receptor A2b [K04267]
- ADORA3 (112663889): adenosine receptor A3 [K04268]
- P2RY2 (112667453): P2Y purinoceptor 2 [K04269]
- P2RY1 (112652538): P2Y purinoceptor 1 [K04270]
- P2RY4 (112671912): P2Y purinoceptor 4 [K04271]
- P2RY6 (112667452): P2Y purinoceptor 6 [K04272]
- P2RY12 (112652603): P2Y purinoceptor 12 [K04298]
- P2RY14 (112652607): P2Y purinoceptor 14 [K04299]
- PRKACB (112640987): cAMP-dependent protein kinase catalytic subunit beta isoform X1 [K04345; EC 2.7.11.11]
- PRKACA (112666620): cAMP-dependent protein kinase catalytic subunit alpha isoform X1 [K04345; EC 2.7.11.11]
- GNG12 (112641086): guanine nucleotide-binding protein G(I)/G(S)/G(O) subunit gamma-12 [K04347]
- GNG14 (112666571): putative guanine nucleotide-binding protein G(I)/G(S)/G(O) subunit gamma-14 [K04347]
- GNAO1 (112660150): guanine nucleotide-binding protein G(o) subunit alpha [K04534]
- GNB1 (112646989): guanine nucleotide-binding protein G(I)/G(S)/G(T) subunit beta-1 [K04536]
- GNB2 (112646227): guanine nucleotide-binding protein G(I)/G(S)/G(T) subunit beta-2 [K04537]
- GNB4 (112662839): guanine nucleotide-binding protein subunit beta-4 [K04538]
- GNB5 (112675918): guanine nucleotide-binding protein subunit beta-5 isoform X1 [K04539]
- GNG3 (112659234): guanine nucleotide-binding protein G(I)/G(S)/G(O) subunit gamma-3 [K04540]
- GNG4 (112660832): guanine nucleotide-binding protein G(I)/G(S)/G(O) subunit gamma-4 [K04541]
- GNG5 (112640978): guanine nucleotide-binding protein G(I)/G(S)/G(O) subunit gamma-5 [K04542]
- 112641449: guanine nucleotide-binding protein G(I)/G(S)/G(O) subunit gamma-5-like [K04542]
- 112674423: guanine nucleotide-binding protein G(I)/G(S)/G(O) subunit gamma-5-like [K04542]
- GNG7 (112666239): guanine nucleotide-binding protein G(I)/G(S)/G(O) subunit gamma-7 [K04543]
- GNG8 (112643889): guanine nucleotide-binding protein G(I)/G(S)/G(O) subunit gamma-8 [K04544]
- GNG10 (112649667): guanine nucleotide-binding protein G(I)/G(S)/G(O) subunit gamma-10 [K04545]
- GNG11 (112674912): guanine nucleotide-binding protein G(I)/G(S)/G(O) subunit gamma-11 [K04546]
- GNG13 (112640603): guanine nucleotide-binding protein G(I)/G(S)/G(O) subunit gamma-13 isoform X1 [K04547]
- GNGT1 (112674914): guanine nucleotide-binding protein G(T) subunit gamma-T1 isoform X1 [K04548]
- GNGT2 (112655071): guanine nucleotide-binding protein G(I)/G(S)/G(O) subunit gamma-T2 [K04549]
- GRM1 (112644259): metabotropic glutamate receptor 1 [K04603]
- GRM5 (112642041): metabotropic glutamate receptor 5 isoform X1 [K04604]
- GRM2 (112665856): metabotropic glutamate receptor 2 isoform X1 [K04605]
- GRM3 (112675004): metabotropic glutamate receptor 3 isoform X1 [K04606]
- GRM4 (112641436): metabotropic glutamate receptor 4 [K04607]
- GRM6 (112659580): metabotropic glutamate receptor 6 [K04608]
- GRM7 (112662402): metabotropic glutamate receptor 7 [K04609]
- GRM8 (112675030): metabotropic glutamate receptor 8 [K04610]
- GABBR2 (112649760): gamma-aminobutyric acid type B receptor [K04615]
- GABBR1 (112674475): gamma-aminobutyric acid type B receptor [K04615]
- GNAI3 (112640707): guanine nucleotide-binding protein G(i) subunit alpha-3 isoform X1 [K04630]
- GNAI1 (112661326): guanine nucleotide-binding protein G(i) subunit alpha-1 [K04630]
- GNAI2 (112665815): guanine nucleotide-binding protein G(i) subunit alpha-2 [K04630]
- GNAS (112674185): guanine nucleotide-binding protein G(s) subunit alpha isoforms XLas isoform X1 [K04632]
- 112674186: neuroendocrine secretory protein 55 [K04632]
- GNAL (112648092): guanine nucleotide-binding protein G(olf) subunit alpha isoform X1 [K04633]
- 112644686: guanine nucleotide-binding protein G(q) subunit alpha isoform X2 [K04634]
- GNA11 (112666259): guanine nucleotide-binding protein subunit alpha-11 [K04635]
- CHRNA3 (112662227): neuronal acetylcholine receptor subunit alpha-3 [K04805]
- CHRNA4 (112674261): neuronal acetylcholine receptor subunit alpha-4 isoform X1 [K04806]
- CHRNA6 (112657317): neuronal acetylcholine receptor subunit alpha-6 isoform X1 [K04808]
- CHRNA7 (112653340): neuronal acetylcholine receptor subunit alpha-7 isoform X4 [K04809]
- CHRNB2 (112648963): neuronal acetylcholine receptor subunit beta-2 isoform X1 [K04813]
- CHRNB4 (112662186): neuronal acetylcholine receptor subunit beta-4 isoform X1 [K04815]
- 112662676: 5-hydroxytryptamine receptor 3E-like [K04819]
- 112662694: 5-hydroxytryptamine receptor 3C-like [K04819]
- HTR3C (112662806): 5-hydroxytryptamine receptor 3C [K04819]
- 112662830: 5-hydroxytryptamine receptor 3C-like [K04819]
- HTR3A (112671311): 5-hydroxytryptamine receptor 3A [K04819]
- HTR3B (112671312): 5-hydroxytryptamine receptor 3B isoform X2 [K04819]
- SLC6A1 (112661692): solute carrier family 6 (neurotransmitter transporter, GABA) member 1 [K05034]
- SLC6A2 (112660398): solute carrier family 6 (neurotransmitter transporter, noradrenalin) member 2 [K05035]
- SLC6A3 (112662644): sodium-dependent dopamine transporter [K05036]
- SLC6A4 (112677614): solute carrier family 6 (neurotransmitter transporter, serotonin) member 4 [K05037]
- SLC6A9 (112642622): solute carrier family 6 (neurotransmitter transporter, glycine) member 5/9 [K05038]
- SLC6A5 (112667755): solute carrier family 6 (neurotransmitter transporter, glycine) member 5/9 [K05038]
- SLC6A11 (112661700): solute carrier family 6 (neurotransmitter transporter, GABA) member 11 [K05044]
- SLC6A12 (112669014): solute carrier family 6 (neurotransmitter transporter, betaine/GABA) member 12 [K05045]
- SLC6A13 (112669011): solute carrier family 6 (neurotransmitter transporter, GABA) member 13 [K05046]
- GABRA1 (112651496): gamma-aminobutyric acid receptor subunit alpha-1 [K05175]
- GABRA6 (112651790): gamma-aminobutyric acid receptor subunit alpha-6 isoform X1 [K05175]
- GABRA4 (112652116): gamma-aminobutyric acid receptor subunit alpha-4 isoform X1 [K05175]
- GABRA2 (112652192): gamma-aminobutyric acid receptor subunit alpha-2 isoform X1 [K05175]
- GABRA5 (112653634): LOW QUALITY PROTEIN: gamma-aminobutyric acid receptor subunit alpha-5 [K05175]
- GABRA3 (112668413): gamma-aminobutyric acid receptor subunit alpha-3 [K05175]
- GABRB1 (112652341): gamma-aminobutyric acid receptor subunit beta-1 isoform X1 [K05181]
- GABRB3 (112653342): gamma-aminobutyric acid receptor subunit beta-3 isoform X4 [K05181]
- GABRB2 (118354471): gamma-aminobutyric acid receptor subunit beta-2 isoform X1 [K05181]
- GABRD (112646985): gamma-aminobutyric acid receptor subunit delta isoform X1 [K05184]
- GABRE (112668414): gamma-aminobutyric acid receptor subunit epsilon [K05185]
- GABRG2 (112651493): gamma-aminobutyric acid receptor subunit gamma-2 isoform X1 [K05186]
- GABRG1 (112652208): gamma-aminobutyric acid receptor subunit gamma-1 isoform X1 [K05186]
- GABRG3 (112653265): gamma-aminobutyric acid receptor subunit gamma-3 isoform X1 [K05186]
- GABRP (112651639): gamma-aminobutyric acid receptor subunit pi isoform X1 [K05189]
- GABRR3 (112641043): LOW QUALITY PROTEIN: gamma-aminobutyric acid receptor subunit rho-3 [K05190]
- GABRR1 (112658318): gamma-aminobutyric acid receptor subunit rho-1 isoform X2 [K05190]
- 112658606: gamma-aminobutyric acid receptor subunit rho-2 [K05190]
- GABRQ (112668412): gamma-aminobutyric acid receptor subunit theta [K05192]
- GLRA1 (112651770): glycine receptor subunit alpha-1 [K05193]
- GLRA3 (112669635): glycine receptor subunit alpha-3 isoform X1 [K05195]
- GLRB (112654361): glycine receptor subunit beta isoform X1 [K05196]
- GRIA1 (112651162): glutamate receptor 1 isoform X2 [K05197]
- GRIA2 (112654419): glutamate receptor 2 isoform X1 [K05198]
- GRIA3 (112649055): glutamate receptor 3 isoform X1 [K05199]
- GRIA4 (112671422): glutamate receptor 4 isoform X1 [K05200]
- GRIK1 (112661699): glutamate receptor ionotropic, kainate 1 isoform X1 [K05201]
- GRIK2 (112658523): LOW QUALITY PROTEIN: glutamate receptor ionotropic, kainate 2 [K05202]
- GRIK3 (112642386): glutamate receptor ionotropic, kainate 3 [K05203]
- GRIK4 (112671176): glutamate receptor ionotropic, kainate 4 isoform X1 [K05204]
- GRIK5 (112645394): glutamate receptor ionotropic, kainate 5 isoform X1 [K05205]
- GRIN1 (112677485): glutamate receptor ionotropic, NMDA 1 isoform X1 [K05208]
- GRIN2A (112640386): glutamate receptor ionotropic, NMDA 2A [K05209]
- GRIN2B (112665422): glutamate receptor ionotropic, NMDA 2B isoform X1 [K05210]
- GRIN2C (112672773): glutamate receptor ionotropic, NMDA 2C isoform X1 [K05211]
- GRIN2D (112645204): glutamate receptor ionotropic, NMDA 2D isoform X1 [K05212]
- GRIN3A (112650030): glutamate receptor ionotropic, NMDA 3A isoform X1 [K05213]
- GRIN3B (112666165): glutamate receptor ionotropic, NMDA 3B [K05214]
- P2RX1 (112677517): P2X purinoceptor 1 isoform X1 [K05215]
- P2RX2 (112676381): P2X purinoceptor 2 isoform X1 [K05216]
- P2RX3 (112663368): P2X purinoceptor 3 isoform X2 [K05217]
- P2RX4 (112676517): P2X purinoceptor 4 isoform X1 [K05218]
- P2RX5 (112677523): P2X purinoceptor 5 isoform X1 [K05219]
- P2RX6 (112677008): P2X purinoceptor 6 isoform X1 [K05221]
- POMC (112664691): pro-opiomelanocortin [K05228]
- AGRP (112646493): agouti related protein [K05231]
- TAC1 (112674871): tachykinin 1 [K05239]
- TAC4 (112655629): tachykinin 4 [K05241]
- SLC1A1 (112644805): solute carrier family 1 (neuronal/epithelial high affinity glutamate transporter), member 1 [K05612]
- SLC1A2 (112663471): excitatory amino acid transporter 2 isoform X1 [K05613]
- SLC1A3 (112652633): excitatory amino acid transporter 1 [K05614]
- SLC1A6 (112666647): solute carrier family 1 (high affinity glutamate/aspartate transporter), member 6 [K05617]
- SLC1A7 (112647047): solute carrier family 1 (glutamate transporter), member 7 [K05618]
- DRD5 (112653938): dopamine receptor D5 [K05840]
- PLCB3 (112659377): 1-phosphatidylinositol 4,5-bisphosphate phosphodiesterase beta-3 isoform X1 [K05858; EC 3.1.4.11]
- PLCB4 (112673608): 1-phosphatidylinositol 4,5-bisphosphate phosphodiesterase beta-4 isoform X2 [K05858; EC 3.1.4.11]
- PLCB1 (112673609): 1-phosphatidylinositol 4,5-bisphosphate phosphodiesterase beta-1 isoform X1 [K05858; EC 3.1.4.11]
- PLCB2 (112676127): 1-phosphatidylinositol 4,5-bisphosphate phosphodiesterase beta-2 isoform X5 [K05858; EC 3.1.4.11]
- GNB3 (112675357): guanine nucleotide-binding protein G(I)/G(S)/G(T) subunit beta-3 [K07825]
- GNG2 (112657088): guanine nucleotide-binding protein G(I)/G(S)/G(O) subunit gamma-2 [K07826]
- ADCY1 (112650921): adenylate cyclase type 1 isoform X1 [K08041; EC 4.6.1.1]
- 112670489: adenylate cyclase type 1 [K08041; EC 4.6.1.1]
- ADCY2 (112662652): adenylate cyclase type 2 [K08042; EC 4.6.1.1]
- ADCY3 (112664701): adenylate cyclase type 3 [K08043; EC 4.6.1.1]
- ADCY4 (112657036): adenylate cyclase type 4 isoform X5 [K08044; EC 4.6.1.1]
- ADCY5 (112677166): adenylate cyclase type 5 isoform X2 [K08045; EC 4.6.1.1]
- ADCY6 (112678267): adenylate cyclase type 6 isoform X2 [K08046; EC 4.6.1.1]
- ADCY7 (112660528): LOW QUALITY PROTEIN: adenylate cyclase type 7 [K08047; EC 4.6.1.1]
- ADCY8 (112662113): adenylate cyclase type 8 isoform X1 [K08048; EC 4.6.1.1]
- ADCY9 (112640443): adenylate cyclase type 9 isoform X1 [K08049; EC 4.6.1.1]
- SLC18A1 (112669792): chromaffin granule amine transporter [K08155]
- SLC18A2 (112672396): synaptic vesicular amine transporter [K08155]
- P2RY11 (112666485): P2Y purinoceptor 11 [K08387]
- P2RY13 (112652604): P2Y purinoceptor 13 [K08388]
- SLC17A7 (112645151): MFS transporter, ACS family, solute carrier family 17 (sodium-dependent inorganic phosphate cotransporter), member 6/7/8 [K12302]
- SLC17A8 (112654319): MFS transporter, ACS family, solute carrier family 17 (sodium-dependent inorganic phosphate cotransporter), member 6/7/8 [K12302]
- SLC17A6 (112667760): MFS transporter, ACS family, solute carrier family 17 (sodium-dependent inorganic phosphate cotransporter), member 6/7/8 [K12302]
- SLC17A9 (112674249): MFS transporter, ACS family, solute carrier family 17 (sodium-dependent inorganic phosphate cotransporter), member 9 [K12303]
- SLC5A7 (112669603): solute carrier family 5 (high affinity choline transporter), member 7 [K14387]
- SLC18A3 (112671985): MFS transporter, DHA1 family, solute carrier family 18 (vesicular acetylcholine transporter), member A3 [K14636]
- SLC32A1 (112673943): solute carrier family 32 (vesicular inhibitory amino acid transporter) [K15015]
- PDYN (112673702): proenkephalin-B [K15840]
- PRKCB (112640230): protein kinase C beta type isoform X1 [K19662; EC 2.7.11.13]
- PRKCG (112645036): protein kinase C gamma type [K19663; EC 2.7.11.13]
- OGFRL1 (112658426): opioid growth factor receptor [K27951]
- OGFR (112674238): opioid growth factor receptor [K27951]
